One subsystem of 1338035.3 (emmamglass/PATHGENN), a genome-scale metabolic model of Campylobacter jejuni 32488: 23 reactions and 20 genes.
The model file names no subsystems; reactions are grouped by the subsystem or pathway that their identifiers have in BiGG, VMH, KEGG or MetaCyc, so a group may be only a fragment of its pathway.
Identifiers like cjr:CJE1074 are KEGG genes, often of other species, which seem to stand in for this genome's matching genes.

- Ornithine + Carbamoylphosphate -> Citrulline + Phosphate + H+ in the cytosol. Carbamoyl-phosphate:L-ornithine carbamoyltransferase (EC 2.1.3.3), encoded by cjr:CJE1074.
- L-Proline -> D-Proline in the cytosol. Proline Racemase (EC 5.1.1.4), encoded by hdi:HDIA_0807.
- Allophanate + H2O + 3 H+ -> 2 CO2 + 2 NH3 in the cytosol. Urea-1-carboxylate amidohydrolase (EC 3.5.1.54), encoded by acb:A1S_1269 or rru:Rru_A1505.
- (2S,4R)-2-amino-4-hydroxypentanedioate + 2-Oxoglutarate <-> (2R)-2-hydroxy-4-oxopentanedioate + L-Glutamate in the cytosol. L-erythro-4-Hydroxyglutamate:2-oxoglutarate aminotransferase (EC 2.6.1.1, 2.6.1.23), encoded by cjl:PJ17_03695.
- L-Glutamate5-semialdehyde + H2O + NAD <-> NADH + L-Glutamate + 2 H+ in the cytosol. L-Glutamate 5-semialdehyde:NAD+ oxidoreductase (EC 1.2.1.88, 1.5.1.12), encoded by cjz:M635_03205.
- ATP + L-Glutamate <-> ADP + L-Glutamyl 5-phosphate in the cytosol. ATP-L-glutamate 5-phosphotransferase (EC 2.7.2.11), encoded by cje:Cj0097.
- L-Glutamyl 5-phosphate + NADPH + H+ -> NADP + Phosphate + L-Glutamate5-semialdehyde in the cytosol. Glutamate-5-Semialdehyde Dehydrogenase, Glyoxysome (EC 1.2.1.41), encoded by cjz:M635_07135.
- N-Acetylornithine + 2-Oxoglutarate <-> 2-Acetamido-5-oxopentanoate + L-Glutamate in the cytosol. 2-N-acetyl-L-ornithine:2-oxoglutarate 5-aminotransferase (EC 2.6.1.11), encoded by cjej:N564_00212.
- Acetyl-CoA + L-Glutamate -> CoA + H+ + N-Acetyl-L-glutamate in the cytosol. Amino-Acid N-Acetyltransferase (EC 2.3.1.1), encoded by cjz:M635_05415.
- N-Acetyl-L-glutamate + ATP <-> n-acetylglutamyl-phosphate + ADP in the cytosol. ACETYLGLUTKIN-RXN (EC 2.7.2.8), encoded by cjz:M635_05420.
- NADPH + H+ + n-acetylglutamyl-phosphate <-> NADP + Phosphate + 2-Acetamido-5-oxopentanoate in the cytosol. N-Acetyl-G-Glutamyl-Phosphate Reductase, Irreversible, Mitochondrial (EC 1.2.1.38), encoded by cjs:CJS3_0213.
- 4-Hydroxy-L-glutamate + NADH + 2 H+ <-> L-4-Hydroxyglutamatesemialdehyde + H2O + NAD in the cytosol. L-erythro-4-Hydroxyglutamate:NAD+ oxidoreductase (EC 1.5.1.12, 1.5.99.8), encoded by cjz:M635_03205.
- 4-Guanidinobutanamide + H2O -> 4-Guanidinobutanoate + NH3 in the cytosol. 4-Guanidinobutanamide amidohydrolase (EC 3.5.1.4), encoded by vei:Veis_0353 or lagg:B0E33_10030.
- NADP + L-Proline <-> NADPH + 2 H+ + 1-Pyrroline-5-carboxylate in the cytosol. 1-pyrroline-5-carboxylate reductase (EC 1.5.1.2), encoded by cji:CJSA_1018.
- NAD + L-Proline <-> NADH + 2 H+ + 1-Pyrroline-5-carboxylate in the cytosol. 1-pyrroline-5-carboxylate reductase (EC 1.5.1.2), encoded by cji:CJSA_1018.
- trans-4-Hydroxy-L-proline + NAD <-> 3-Hydroxy-L-1-pyrroline-5-carboxylate + NADH + 2 H+ in the cytosol. HPROa (EC 1.5.1.2), encoded by cji:CJSA_1018.
- NADP + trans-4-Hydroxy-L-proline <-> NADPH + 2 H+ + 3-Hydroxy-L-1-pyrroline-5-carboxylate in the cytosol. L-hydroxyproline dehydrogenase (NADP) (EC 1.5.1.2), encoded by cji:CJSA_1018.
- L-Arginine + H+ <-> CO2 + Agmatine in the cytosol. ARGDC (EC 4.1.1.19), encoded by cje:Cj0764c.
- Agmatine + H2O -> N-Carbamoylputrescine + NH3 in the cytosol. AGMATINE-DEIMINASE-RXN (EC 3.5.3.12), encoded by cjz:M635_00245.
- N-Carbamoylputrescine + H2O + 2 H+ -> Putrescine + CO2 + NH3 in the cytosol. N-Carbamoylputrescine amidohydrolase (EC 3.5.1.53), encoded by cje:Cj0947c.
- Acetyl-CoA + Putrescine -> N-Acetylputrescine + CoA + H+ in the cytosol. Acetyl-Coa:Putrescine N-Acetyltransferase (EC 2.3.1.57), encoded by fnu:FN1057.
- (2S)-2-amino-5-[(3-aminopropyl)amino]pentanoate + H+ -> CO2 + Spermidine in the cytosol. carboxyspermidine carboxy-lyase (spermidine-forming) (EC 4.1.1.-, 4.1.1.96), encoded by cjz:M635_03270.
- (2S)-2-amino-4-[(3-aminopropyl)amino]butanoate + H+ -> Bis(3-aminopropyl)amine + CO2 in the cytosol. carboxynorspermidine carboxy-lyase (norspermidine-forming) (EC 4.1.1.-, 4.1.1.96), encoded by cjz:M635_03270.

Genes: cjr:CJE1074, cjz:M635_00245, hdi:HDIA_0807, acb:A1S_1269, rru:Rru_A1505, cje:Cj0947c, cjl:PJ17_03695, fnu:FN1057, cjz:M635_03205, cjz:M635_07135, cje:Cj0097, vei:Veis_0353, lagg:B0E33_10030, cji:CJSA_1018, cjej:N564_00212, cjz:M635_05420, cje:Cj0764c, cjz:M635_05415, cjs:CJS3_0213, cjz:M635_03270

Subsystem: Arginine and proline metabolism